One subsystem of KBase model GCF_001444405.1, a genome-scale metabolic model of Pseudoalteromonas phenolica: 11 reactions and 9 genes.
The model file names no subsystems; reactions are grouped by the subsystem or pathway that their identifiers have in BiGG, VMH, KEGG or MetaCyc, so a group may be only a fragment of its pathway.

1. ATP:pantothenate 4'-phosphotransferase, EC 2.7.1.33
   ATP + PAN ⇌ ADP + H+ + 4-phosphopantothenate  (cytosol)
   Genes: PP2015_RS00745

2. (R)-4'-Phosphopantothenate:L-cysteine ligase, EC 6.3.2.5
   CTP + L-Cysteine + 4-phosphopantothenate → PPi + CMP + 2 H+ + (R)-4'-Phosphopantothenoyl-L-cysteine  (cytosol)
   Genes: PP2015_RS01295

3. N-[(R)-4'-Phosphopantothenoyl]-L-cysteine carboxy-lyase, EC 4.1.1.36
   H+ + (R)-4'-Phosphopantothenoyl-L-cysteine → CO2 + Phosphopantetheine  (cytosol)
   Genes: PP2015_RS01295

4. ATP:pantetheine-4'-phosphate adenylyltransferase, EC 2.7.7.3
   ATP + Phosphopantetheine ⇌ PPi + Dephospho-CoA  (cytosol)
   Genes: PP2015_RS15010

5. ATP:dephospho-CoA 3'-phosphotransferase, EC 2.7.1.24
   ATP + Dephospho-CoA → ADP + CoA + H+  (cytosol)
   Genes: PP2015_RS02920

6. (R)-4'-Phosphopantothenate:L-cysteine ligase, EC 6.3.2.5, 6.3.2.51
   ATP + L-Cysteine + 4-phosphopantothenate → PPi + AMP + 2 H+ + (R)-4'-Phosphopantothenoyl-L-cysteine  (cytosol)
   Genes: PP2015_RS01295

7. (R)-Pantoate:NADP+ 2-oxidoreductase, EC 1.1.1.169
   NADP + Pantoate ⇌ NADPH + H+ + 2-Dehydropantoate  (cytosol)
   Genes: PP2015_RS06740 or (PP2015_RS14995 and PP2015_RS17070)

8. 5,10-Methylenetetrahydrofolate:3-methyl-2-oxobutanoate hydroxymethyltransferase, EC 2.1.2.11
   H2O + 3-Methyl-2-oxobutanoate + 5-10-Methylenetetrahydrofolate ⇌ Tetrahydrofolate + 2-Dehydropantoate  (cytosol)
   Genes: PP2015_RS02795

9. 2,3-Dihydroxy-3-methylbutanoate:NADP+ oxidoreductase (isomerizing), EC 1.1.1.86
   NADPH + H+ + ALCTT ⇌ NADP + 2,3-Dihydroxy-isovalerate  (cytosol)
   Genes: PP2015_RS06740

10. 2,3-Dihydroxy-3-methylbutanoate hydro-lyase, EC 4.2.1.9
   2,3-Dihydroxy-isovalerate → H2O + 3-Methyl-2-oxobutanoate  (cytosol)
   Genes: PP2015_RS16055

11. CoA:apo-[acyl-carrier-protein] pantetheinephosphotransferase, EC 2.7.8.-, 2.7.8.7
   CoA + apo-ACP → Adenosine 3-5-bisphosphate + ACP  (cytosol)

Subsystem: Pantothenate and CoA biosynthesis